One subsystem of BiGGr 562_58214, a genome-scale metabolic model of Escherichia coli (genome 562.58214): 8 reactions and 2 genes.
The model file names no subsystems; reactions are grouped by the subsystem or pathway that their identifiers have in BiGG, VMH, KEGG or MetaCyc, so a group may be only a fragment of its pathway.

- ADP(3-) + (S)-NADPHX(4-) => adenosine 5'-monophosphate(2-) + hydron + NADPH(4-) + phosphate in the cytosol. NADPHX dehydratase, encoded by FOMECMBE_02410.
- H2O + NADPH(4-) => (R)-NADPHX(4-) in the cytosol. NADPH hydratase, encoded by FOMECMBE_00339.
- (R)-NADPHX(4-) <=> (S)-NADPHX(4-) in the cytosol. NADPHX epimerase, encoded by FOMECMBE_02410.
- H2O + NADPH(4-) => (S)-NADPHX(4-) in the cytosol. NADPH hydratase, encoded by FOMECMBE_00339.
- H2O + NADH(2-) => (R)-NADHX(2-) in the cytosol. NADH hydratase, encoded by FOMECMBE_00339.
- (S)-NADHX(2-) <=> (R)-NADHX(2-) in the cytosol. NADHX epimerase, encoded by FOMECMBE_02410.
- ADP(3-) + (S)-NADHX(2-) => adenosine 5'-monophosphate(2-) + hydron + NADH(2-) + phosphate in the cytosol. NADHX dehydratase, encoded by FOMECMBE_02410.
- H2O + NADH(2-) => (S)-NADHX(2-) in the cytosol. NADH hydratase, encoded by FOMECMBE_00339.

Subsystem: Metabolite Repair